blankName (saracardoso/Metabolic_Models): Protein modification
Organism: Homo sapiens
8 reactions and 205 genes.

1. MAR07624, EC 3.2.2.19
   [protein]-omega-N-(ADP-D-ribosyl)-L-arginine + H2O -> [protein]-L-arginine + ADP-ribose  (cytosol)
   Genes: ADPRH
   KEGG R07626; MetaNetX MNXR111228 Closed in the default model.

2. MAR07622, EC 3.5.3.15
   [protein]-L-arginine + H2O -> [protein]-L-citrulline + NH4+  (cytosol)
   Genes: PADI2 or PADI3 or PADI1 or PADI4 or PADI6
   KEGG R02621; MetaNetX MNXR107622 Closed in the default model.

3. MAR09735
   [protein]-L-citrulline + H2O -> [protein] + citrulline  (cytosol) Closed in the default model.

4. MAR07282
   [protein] + asparagine -> [protein]-L-asparagine + H2O  (cytosol) Closed in the default model.

5. MAR07621
   [protein] + arginine -> [protein]-L-arginine + H2O  (cytosol) Closed in the default model.

6. MAR07626, EC 3.2.2.19
   H2O + N(omega)-(ADP-D-ribosyl)-L-arginine -> ADP-ribose + arginine  (cytosol)
   Genes: ADPRH
   KEGG R01886; MetaNetX MNXR107218 Closed in the default model.

7. MAR07617, EC 2.7.10.1, 2.7.10.2, 2.7.12.1, 2.7.12.2
   [protein]-L-tyrosine + ATP -> [protein]-tyrosine-phosphate + ADP + H+  (cytosol)
   Genes: (ERBB2 and EGFR) or (MAP2K2 and MAP2K1) or (PTK2B and EPHA1 and LCK) or (FLT4 and KDR) or FGR or MATK or DYRK4 or BTK or FYN or CLK1 or INSRR or MUSK or MAP2K3 or EPHA3 or ROS1 or STYK1 or TNK2 or LTK or ERBB3 or MAP2K4 or TIE1 or FGFR2 or FGFR3 or TESK2 or EPHA8 or TXK or MAP2K7 or FGFR1 or EPHA6 or TYRO3 or JAK2 or ABL1 or PTK6 or HCK or BMX or FLT1 or CSK or DYRK1B or TYK2 or JAK3 or MET or EPHB6 or TESK1 or MAP2K6 or FRK or PTK7 or TTK or CLK4 or ITK or PDGFRB or ZAP70 or EPHA4 or TEK or FLT3 or SRMS or DYRK2 or EPHB2 or PDGFRA or EPHA7 or TEC or BLK or MAP2K5 or IGF1R or NTRK3 or LMTK3 or EPHA2 or ABL2 or DYRK3 or EPHA5 or NTRK2 or FER or MERTK or EPHB1 or KIT or DYRK1A or FGFR4 or JAK1 or DDR2 or RYK or MST1R or LMTK2 or SYK or RET or AXL or SPRYD3 or PBK or ROR2 or PTK2 or ALK or INSR or PEAK1 or TNK1 or YES1 or CLK2 or ERBB4 or CLK3 or FES or CSF1R or EPHB3 or EPHA10 or ROR1 or EPHB4 or SRC or NTRK1 or DDR1 or INSL3 or LYN or PRAG1
   KEGG R02584; MetaNetX MNXR107595 Closed in the default model.

8. MAR07618, EC 3.1.3.48
   [protein]-tyrosine-phosphate + H2O -> [protein]-L-tyrosine + Pi  (cytosol)
   Genes: PTPRN or PTPRU or EYA2 or PTPN3 or PTPN21 or PTPN18 or PTPN23 or CDC14A or DUSP13B or PTPRH or PTPRC or CDC14B or DUSP12 or SSH1 or PTPN4 or MTMR3 or CDKN3 or CDC25B or EYA1 or PTPRS or PTPRZ1 or DUSP3 or PTPMT1 or PTPN5 or DUSP16 or PTPN6 or PTP4A1 or EYA4 or EPM2A or DUSP22 or DNAJC6 or DUSP1 or DUSP4 or PTPRB or PTPN12 or STYXL1 or DUSP9 or PTPRE or PTPRA or DUSP26 or PTPN22 or DUSP5 or DUSP6 or SSH2 or PTPRF or DUSP10 or ACP1 or PTPN7 or DUSP11 or PTPRG or PTPRJ or DUSP15 or PTPRO or PTPN14 or PTPRK or PTPRR or PTPRD or PTPRN2 or DUSP2 or PTPDC1 or EYA3 or CDC25C or DUSP23 or DUSP19 or PTPN13 or CDC25A or DUSP7 or DUSP18 or PTPN9 or FRMPD2 or SSH3 or PTPRM or PTPN2 or PTPN11 or PTP4A2 or PTP4A3 or DUSP8 or DUSP28 or DUSP29 or DUSP21 or PTPRT or PTPN1 or STYXL2 or CHMP4A or TPTE or DUSP14
   KEGG R02585; MetaNetX MNXR107596 Closed in the default model.